Path2Models BMID000000140613: Tryptophan metabolism
Organism: Haemophilus parasuis serovar 5 (strain SH0165)
5 reactions and 5 genes.
The model assigns no subsystems; reactions are grouped by the KEGG pathway of their KEGG reaction, so a group may be only a fragment of its pathway. Arrows are two-way because the pipeline did not curate directions.

reaction | equation | compartment | EC | gene rule | PMID
MNXR1863_i: (S)-3-Hydroxybutanoyl-CoA hydro-lyase | H2O + crotonoyl-CoA(4-) <=> (S)-3-hydroxybutanoyl-CoA(4-) | intracellular | 4.2.1.-, 4.2.1.116, 4.2.1.17, 4.2.1.55 | HAPS_0676 or MetaCyc_GH24_909_MONOMER | -
MNXR2899_i: (S)-3-Hydroxybutanoyl-CoA:NAD+ oxidoreductase | H(+) + NADH(2-) + acetoacetyl-CoA(4-) <=> (S)-3-hydroxybutanoyl-CoA(4-) + NAD(+) | intracellular | 1.1.1.157, 1.1.1.211, 1.1.1.35 | HAPS_0676 | -
MNXR103_i: 2-oxoadipate dehydrogenase complex | CoA + 2-oxoadipate(2-) + NAD(+) <=> NADH(2-) + CO(2) + glutaryl-CoA(5-) | intracellular | 1.2.1.52, 1.2.4.2, 1.8.1.4, 2.3.1.61 | HAPS_0653 | -
MNXR46091_i: R02670 | 2 H(+) + 2 hydrogen peroxide + 2 superoxide + Cinnavalininate <=> 2 3-hydroxyanthranilate + 4 dioxygen | intracellular | 1.11.1.21, 1.11.1.6 | HAPS_2238 | -
MNXR32513_i: L-Tryptophan:2-oxoglutarate aminotransferase | 2-oxoglutarate + L-tryptophan zwitterion <=> 3-(indol-3-yl)pyruvate + L-glutamate | intracellular | 2.6.1.27 | MetaCyc_GH24_403_MONOMER | -